One subsystem of AGORA2 Staphylococcus epidermidis NIHLM040, a genome-scale metabolic model of Staphylococcus epidermidis NIHLM040, version 2.01: 69 reactions and 50 genes.

1. 2,3-Cyclic UMP 3-nucleotidohydrolase, EC 3.1.4.16
   2,3-cyclic UMP(1-) + H2O -> 3-UMP(2-) + H+  (cytosol)
   Genes: HMPREF9986_RS08260 or HMPREF9986_RS02740
   MetaNetX MNXR34

2. 2,3-Cyclic CMP 3-nucleotidohydrolase, EC 3.1.4.16
   2,3-Cyclic CMP + H2O -> 3-cmp + H+  (cytosol)
   Genes: HMPREF9986_RS02740 or HMPREF9986_RS08260
   MetaNetX MNXR35

3. 2,3-Cyclic AMP 3-nucleotidohydrolase, EC 3.1.4.16
   2,3-Cyclic AMP + H2O -> 3-AMP(2-) + H+  (cytosol)
   Genes: HMPREF9986_RS02740 or HMPREF9986_RS08260
   MetaNetX MNXR36

4. 2,3-Cyclic GMP 3-nucleotidohydrolase, EC 3.1.4.16
   2,3-Cyclic GMP + H2O -> 3-GMP + H+  (cytosol)
   Genes: HMPREF9986_RS08260 or HMPREF9986_RS02740
   MetaNetX MNXR37

5. Adenylate Kinase, EC 2.7.4.3
   AMP + ATP <-> 2 ADP  (cytosol)
   Genes: 979208.3.1747_17.peg
   Rhea 12976; KEGG R00127; MetaNetX MNXR95450

6. adenylate kinase (Inorganic triphosphate), EC 2.7.4.3
   AMP + triphosphate(5-) <-> ADP + Diphosphate  (cytosol)
   Genes: WP_002477634.1 or HMPREF9986_RS03470
   MetaNetX MNXR480

7. Adentylate Kinase (GTP), EC 2.7.4.10, 2.7.4.4
   AMP + GTP <-> ADP + GDP  (cytosol)
   Genes: 979208.3.1747_17.peg
   MetaNetX MNXR95452

8. Adenylate Cyclase, EC 4.6.1.1
   ATP -> 3,5-cyclic AMP(1-) + Diphosphate  (cytosol)
   Genes: (HMPREF9986_RS06515 or WP_002474525.1) or (WP_002474525.1 or HMPREF9986_RS06515)
   Rhea 15392; KEGG R00089; MetaNetX MNXR95444

9. Adenosine Kinase, EC 2.7.1.20, 2.7.1.74
   Adenosine + ATP -> ADP + AMP + H+  (cytosol)
   Genes: HMPREF9986_RS09280 or WP_002473990.1
   Rhea 20827; KEGG R00185; MetaNetX MNXR95456

10. ADPribose Diphosphatase, EC 3.6.1.13
   ADPribose + H2O -> AMP + 2 H+ + alpha-D-Ribose 5-phosphate  (cytosol)
   Genes: HMPREF9986_RS10125 or WP_002497903.1
   MetaNetX MNXR95480

11. 3, 5-Bisphosphate Nucleotidase, EC 3.1.3.7, 3.1.3.97
   H2O + adenosine 3,5-bismonophosphate(4-) -> AMP + phosphate  (cytosol)
   Rhea 10043; KEGG R00188; MetaNetX MNXR96321

12. ATPcytidine 5-Phosphotransferase, EC 2.7.1.213, 2.7.1.48
   ATP + Cytidine -> ADP + CMP + H+  (cytosol)
   Genes: HMPREF9986_RS09605 or WP_002446596.1
   Rhea 24677; KEGG R00513; MetaNetX MNXR97041

13. cytidine kinase (GTP), EC 2.7.1.213, 2.7.1.48
   Cytidine + GTP -> CMP + GDP + H+  (cytosol)
   Genes: HMPREF9986_RS09605 or WP_002446596.1
   Rhea 28165; KEGG R00517; MetaNetX MNXR97042

14. Cytidylate Kinase (CMP), EC 2.7.4.14, 2.7.4.25
   ATP + CMP <-> ADP + CDP  (cytosol)
   Genes: WP_002493590.1 or HMPREF9986_RS10195
   Rhea 11603; KEGG R00512; MetaNetX MNXR97047

15. adenylate kinase (CTP)
   AMP + CTP <-> ADP + CDP  (cytosol)
   Genes: 979208.3.1747_17.peg

16. Nucleoside-Diphosphate Kinase (ATP:CDP), EC 2.7.4.6
   ATP + CDP <-> ADP + CTP  (cytosol)
   Genes: HMPREF9986_RS10235 or ndk
   Rhea 25240; KEGG R00570; MetaNetX MNXR101936

17. ribonucleoside-triphosphate reductase (CTP), EC 1.17.4.2
   CTP + Reduced thioredoxin -> dCTP + H2O + Oxidized thioredoxin  (cytosol)
   Genes: HMPREF9986_RS11425
   KEGG R02022; MetaNetX MNXR104076

18. adenylate kinase (dCTP)
   AMP + dCTP <-> ADP + dCDP  (cytosol)
   Genes: 979208.3.1747_17.peg

19. Cytidylate Kinase (dCMP), EC 2.7.4.13, 2.7.4.14, 2.7.4.25
   ATP + dCMP <-> ADP + dCDP  (cytosol)
   Genes: HMPREF9986_RS10195 or WP_002493590.1
   Rhea 25097; KEGG R01665; MetaNetX MNXR97053

20. Nucleoside-Diphosphate Kinase (ATP:dCDP), EC 2.7.4.6
   ATP + dCDP <-> ADP + dCTP  (cytosol)
   Genes: HMPREF9986_RS10235 or ndk
   Rhea 27681; KEGG R02326; MetaNetX MNXR101939

21. Ribonucleoside-Diphosphate Reductase (CDP), EC 1.17.4.1
   CDP + Reduced thioredoxin -> dCDP + H2O + Oxidized thioredoxin  (cytosol)
   Genes: HMPREF9986_RS02940 and HMPREF9986_RS02930 and HMPREF9986_RS02935
   KEGG R02024; MetaNetX MNXR104064

22. Deoxyadenosine Kinase, EC 2.7.1.145, 2.7.1.74, 2.7.1.76
   ATP + 2-deoxyadenosine -> ADP + dAMP(2-) + H+  (cytosol)
   Genes: (HMPREF9986_RS08370 or HMPREF9986_RS08365) and (HMPREF9986_RS08370 or HMPREF9986_RS08365 or WP_002498058.1)
   Rhea 23455; KEGG R02089; MetaNetX MNXR97079

23. ATP:AMP Phosphotransferase Ec:2.7.4.11
   ATP + dAMP(2-) <-> ADP + dADP  (cytosol)
   Genes: HMPREF9986_RS03470 or WP_002477634.1
   MetaNetX MNXR68634

24. adenylate kinase (dATP)
   AMP + dATP <-> ADP + dADP  (cytosol)
   Genes: 979208.3.1747_17.peg

25. guanylate kinase (GMPdATP), EC 2.7.4.8
   dATP + GMP <-> dADP + GDP  (cytosol)
   Genes: HMPREF9986_RS05255 or gmk
   MetaNetX MNXR69139

26. Nucleoside-Diphosphate Kinase (ATP:dADP), EC 2.7.4.6
   ATP + dADP <-> ADP + dATP  (cytosol)
   Genes: HMPREF9986_RS10235 or ndk
   Rhea 27677; KEGG R01137; MetaNetX MNXR101940

27. Deoxyuridine Kinase (ATP:Deoxyuridine), EC 2.7.1.145, 2.7.1.21
   ATP + Deoxyuridine -> ADP + dUMP + H+  (cytosol)
   Genes: (HMPREF9986_RS01285 or WP_002498794.1) or WP_002489315.1
   Rhea 28209; KEGG R02099; MetaNetX MNXR97817

28. Thymidylate Synthase, EC 2.1.1.45
   dUMP + 5,10-Methylenetetrahydrofolate -> 7,8-Dihydrofolate + dTMP  (cytosol)
   Genes: 979208.3.289_20.peg
   KEGG R02101; MetaNetX MNXR104889

29. DTMP Kinase, EC 2.7.4.12, 2.7.4.13, 2.7.4.9
   ATP + dTMP -> ADP + dTDP  (cytosol)
   Genes: HMPREF9986_RS00810 or WP_002473213.1
   Rhea 13520; KEGG R02094; MetaNetX MNXR97804

30. adenylate kinase (dTTP)
   AMP + dTTP <-> ADP + dTDP  (cytosol)
   Genes: 979208.3.1747_17.peg

31. Nucleoside-Diphosphate Kinase (ATP:dTDP), EC 2.7.4.6
   ATP + dTDP <-> ADP + dTTP  (cytosol)
   Genes: HMPREF9986_RS10235 or ndk
   Rhea 27685; KEGG R02093; MetaNetX MNXR101937

32. ATP:dUMP Phosphotransferase, EC 3.2.1.18
   ATP + dUMP <-> ADP + dUDP  (cytosol)
   Genes: (gmk or HMPREF9986_RS05255) or WP_002473213.1
   MetaNetX MNXR70065

33. adenylate kinase (dUTP)
   AMP + dUTP <-> ADP + dUDP  (cytosol)
   Genes: 979208.3.1747_17.peg

34. Nucleoside-Diphosphate Kinase (ATP:dUDP), EC 2.7.4.6
   ATP + dUDP <-> ADP + dUTP  (cytosol)
   Genes: HMPREF9986_RS10235 or ndk
   Rhea 28585; KEGG R02331; MetaNetX MNXR101938

35. Deoxyuridine Phosphorylase, EC 2.4.2.1, 2.4.2.2, 2.4.2.3, 2.4.2.4
   Deoxyuridine + phosphate <-> 2-Deoxy-D-ribose 1-phosphate + uracil  (cytosol)
   Genes: HMPREF9986_RS00380 or (WP_002498856.1 or HMPREF9986_RS00390) or WP_002498858.1
   Rhea 22827; KEGG R02484; MetaNetX MNXR97818

36. Guanosine ribohydrolase, EC 3.2.2.1
   Guanosine + H2O -> Guanine + D-ribose  (cytosol)
   Genes: HMPREF9986_RS02625
   MetaNetX MNXR69180

37. Inosine hydrolase, EC 3.2.2.8
   H2O + Inosine -> Hypoxanthine + D-ribose  (cytosol)
   Genes: HMPREF9986_RS02625 or WP_002493940.1
   MetaNetX MNXR69281

38. Nucleoside-Diphosphate Kinase (ATP:GDP), EC 2.7.4.6
   ATP + GDP <-> ADP + GTP  (cytosol)
   Genes: HMPREF9986_RS10235 or ndk
   Rhea 27689; KEGG R00330; MetaNetX MNXR96119

39. Nucleoside-Diphosphate Kinase (ATP:DIDP), EC 2.7.4.6
   ATP + dIDP <-> ADP + dITP(4-)  (cytosol)
   Genes: ndk
   Rhea 30942; KEGG R03530; MetaNetX MNXR101934

40. Nucleoside-Diphosphate Kinase (ATP:UDP), EC 2.7.4.6
   ATP + UDP <-> ADP + UTP  (cytosol)
   Genes: 979208.3.331_16.peg
   Rhea 25101; KEGG R00156; MetaNetX MNXR101935

41. CTP Synthase (NH3), EC 6.3.4.2
   ATP + Ammonium + UTP -> ADP + CTP + 2 H+ + phosphate  (cytosol)
   Genes: HMPREF9986_RS04975 or (WP_002498265.1 or HMPREF9986_RS06365)
   Rhea 16600; KEGG R00571; MetaNetX MNXR96944

42. UTPcytidine 5-phosphotransferase, EC 2.7.1.48
   Cytidine + UTP -> CMP + H+ + UDP  (cytosol)
   Genes: HMPREF9986_RS09605 or WP_002446596.1
   MetaNetX MNXR73672

43. ribonucleoside-triphosphate reductase (UTP), EC 1.17.4.2
   Reduced thioredoxin + UTP -> dUTP + H2O + Oxidized thioredoxin  (cytosol)
   Genes: HMPREF9986_RS11425
   KEGG R02023; MetaNetX MNXR104079

44. Uridine triphosphate:AMP phosphotransferase, EC 2.7.4.10
   AMP + UTP <-> ADP + UDP  (cytosol)
   Genes: 979208.3.1747_17.peg
   MetaNetX MNXR73615

45. ATP:nucleoside-phosphate phosphotransferase
   ATP + Nucleoside phosphate <-> ADP + Nucleoside diphosphate  (cytosol)
   Genes: gmk or HMPREF9986_RS05255

46. Purine-Nucleoside Phosphorylase (Adenosine), EC 2.4.2.1
   Adenosine + phosphate <-> Adenine + alpha-D-Ribose 1-phosphate  (cytosol)
   Genes: HMPREF9986_RS00380 or WP_002498858.1
   Rhea 27645; KEGG R01561; MetaNetX MNXR103343

47. Purine-Nucleoside Phosphorylase (Xanthosine), EC 2.4.2.-, 2.4.2.1
   phosphate + xanthosine <-> alpha-D-Ribose 1-phosphate + Xanthine  (cytosol)
   Genes: HMPREF9986_RS00380 or WP_002498858.1
   Rhea 27641; KEGG R02297; MetaNetX MNXR103349

48. Ribonucleoside-Diphosphate Reductase (ADP), EC 1.17.4.1
   ADP + Reduced thioredoxin -> dADP + H2O + Oxidized thioredoxin  (cytosol)
   Genes: HMPREF9986_RS02940 and HMPREF9986_RS02930 and HMPREF9986_RS02935
   KEGG R02017; MetaNetX MNXR104060

49. Ribonucleoside-Diphosphate Reductase (GDP), EC 1.17.4.1
   GDP + Reduced thioredoxin -> dGDP + H2O + Oxidized thioredoxin  (cytosol)
   Genes: HMPREF9986_RS02940 and HMPREF9986_RS02935 and HMPREF9986_RS02930
   KEGG R02019; MetaNetX MNXR104062

50. adenylate kinase (dGTP)
   AMP + dGTP <-> ADP + dGDP  (cytosol)
   Genes: 979208.3.1747_17.peg

51. Deoxyguanylate Kinase (dGMP:ATP), EC 2.7.4.12, 2.7.4.13, 2.7.4.8
   ATP + dGMP <-> ADP + dGDP  (cytosol)
   Genes: (HMPREF9986_RS05255 or gmk) or (gmk or HMPREF9986_RS05255)
   Rhea 12700; KEGG R02090; MetaNetX MNXR97320

52. Nucleoside-Diphosphate Kinase (ATP:dGDP), EC 2.7.4.6
   ATP + dGDP <-> ADP + dGTP  (cytosol)
   Genes: HMPREF9986_RS10235 or ndk
   Rhea 27693; KEGG R01857; MetaNetX MNXR96118

53. Ribonucleoside-Diphosphate Reductase (UDP), EC 1.17.4.1
   Reduced thioredoxin + UDP -> dUDP + H2O + Oxidized thioredoxin  (cytosol)
   Genes: HMPREF9986_RS02940 and HMPREF9986_RS02930 and HMPREF9986_RS02935
   KEGG R02018; MetaNetX MNXR104066

54. ribonucleoside-triphosphate reductase (ATP), EC 1.17.4.2
   ATP + Reduced thioredoxin -> dATP + H2O + Oxidized thioredoxin  (cytosol)
   Genes: HMPREF9986_RS11425
   KEGG R02014; MetaNetX MNXR104070

55. ribonucleoside-triphosphate reductase (GTP), EC 1.17.4.2
   GTP + Reduced thioredoxin -> dGTP + H2O + Oxidized thioredoxin  (cytosol)
   Genes: HMPREF9986_RS11425
   KEGG R02020; MetaNetX MNXR104073

56. Sulfate Adenylyltransferase, EC 2.7.7.4
   ATP + H+ + sulfate -> 5-adenylyl sulfate(2-) + Diphosphate  (cytosol)
   Genes: 979208.3.1541_11.peg or 979208.3.1543_4.peg
   KEGG R00529; MetaNetX MNXR104240

57. Adenylyl-Sulfate Kinase, EC 2.7.1.25
   5-adenylyl sulfate(2-) + ATP -> ADP + H+ + Phosphoadenosine phosphosulfate  (cytosol)
   Genes: 979208.3.70.peg
   Rhea 24155; KEGG R00509; MetaNetX MNXR95159

58. Thymidine Kinase (ATP:Thymidine), EC 2.7.1.145, 2.7.1.21
   ATP + Thymidine -> ADP + dTMP + H+  (cytosol)
   Genes: (WP_002498794.1 or HMPREF9986_RS01285) or WP_002489315.1
   KEGG R01567; MetaNetX MNXR104885

59. UMP Kinase, EC 2.7.4.14, 2.7.4.22, 2.7.4.4
   ATP + UMP <-> ADP + UDP  (cytosol)
   Genes: (WP_002477634.1 or HMPREF9986_RS03470) or (HMPREF9986_RS05255 or gmk)
   KEGG R00158; MetaNetX MNXR105118

60. ATP:Deoxyguanosine 5-Phosphotransferase, EC 2.7.1.113
   ATP + Deoxyguanosine -> ADP + dGMP + H+  (cytosol)
   Genes: ((HMPREF9986_RS08365 or HMPREF9986_RS08370) and (HMPREF9986_RS08370 or WP_002498058.1 or HMPREF9986_RS08365)) or (HMPREF9986_RS08365 or WP_002498058.1 or HMPREF9986_RS08370)
   MetaNetX MNXR1527

61. Guanosine Aminohydrolase, EC 3.5.4.15
   Guanosine + H2O + H+ <-> Ammonium + xanthosine  (cytosol)
   Genes: HMPREF9986_RS08215
   KEGG R02145; MetaNetX MNXR105466

62. Xanthosine hydrolase, EC 3.2.2.8
   H2O + xanthosine -> D-ribose + Xanthine  (cytosol)
   Genes: HMPREF9986_RS02625
   MetaNetX MNXR70077

63. Adenylosuccinate Synthase, EC 6.3.4.4
   L-aspartate + GTP + IMP -> N6-(1,2-Dicarboxyethyl)-AMP + GDP + 2 H+ + phosphate  (cytosol)
   Genes: 979208.3.2149.peg
   Rhea 15756; KEGG R01135; MetaNetX MNXR95495

64. ITPcytidine 5-phosphotransferase, EC 2.7.4.14
   Cytidine + ITP(3-) -> CMP + H+ + IDP(3-)  (cytosol)
   Genes: HMPREF9986_RS10195 or WP_002493590.1
   MetaNetX MNXR73711

65. Nucleoside-Diphosphate Kinase (ATP:IDP), EC 2.7.4.6
   ATP + IDP(3-) <-> ADP + ITP(3-)  (cytosol)
   Genes: HMPREF9986_RS10235 or ndk
   Rhea 30350; KEGG R00722; MetaNetX MNXR101941

66. Guanylate Kinase (GMP:ATP), EC 2.7.4.8
   ATP + GMP <-> ADP + GDP  (cytosol)
   Genes: (HMPREF9986_RS05255 or gmk) or (HMPREF9986_RS05255 or gmk)
   Rhea 20783; KEGG R00332; MetaNetX MNXR100144

67. GMP Reductase, EC 1.7.1.7
   GMP + 2 H+ + NADPH -> IMP + NADP+ + Ammonium  (cytosol)
   Genes: 979208.3.190.peg
   Rhea 17188; KEGG R01134; MetaNetX MNXR100382

68. IMP Dehydrogenase, EC 1.1.1.205
   H2O + IMP + NAD+ -> H+ + NADH + Xanthosine 5-phosphate  (cytosol)
   Genes: 979208.3.992_19.peg
   Rhea 11711; KEGG R01130; MetaNetX MNXR100830

69. GMP Synthase, EC 6.3.5.2
   ATP + L-glutamine + H2O + Xanthosine 5-phosphate -> AMP + L-glutamate + GMP + 2 H+ + Diphosphate  (cytosol)
   Genes: 979208.3.991_17.peg
   Rhea 11683; KEGG R01231; MetaNetX MNXR100384

Genes: HMPREF9986_RS08260, HMPREF9986_RS02740, 979208.3.1747_17.peg, WP_002477634.1, HMPREF9986_RS03470, HMPREF9986_RS06515, WP_002474525.1, HMPREF9986_RS09280, WP_002473990.1, HMPREF9986_RS10125, WP_002497903.1, 979208.3.70.peg, 979208.3.2149.peg, HMPREF9986_RS04975, WP_002498265.1, HMPREF9986_RS06365, HMPREF9986_RS09605, WP_002446596.1, HMPREF9986_RS10195, WP_002493590.1, HMPREF9986_RS08370, HMPREF9986_RS08365, WP_002498058.1, HMPREF9986_RS05255, gmk, HMPREF9986_RS00810, WP_002473213.1, HMPREF9986_RS01285, WP_002498794.1, WP_002489315.1, HMPREF9986_RS00380, WP_002498856.1, HMPREF9986_RS00390, WP_002498858.1, 979208.3.190.peg, 979208.3.991_17.peg, HMPREF9986_RS02625, 979208.3.992_19.peg, WP_002493940.1, HMPREF9986_RS10235, ndk, 979208.3.331_16.peg, HMPREF9986_RS02940, HMPREF9986_RS02930, HMPREF9986_RS02935, HMPREF9986_RS11425, 979208.3.1541_11.peg, 979208.3.1543_4.peg, 979208.3.289_20.peg, HMPREF9986_RS08215

Subsystem: Nucleotide interconversion